Reactions with no subsystem in Mycobacterium sp. (strain JLS) (part 6 of 9)
Subsystem of Path2Models BMID000000141250, a genome-scale metabolic model of Mycobacterium sp. (strain JLS). It holds 1039 reactions and 897 genes.

reaction | equation | compartment | EC | gene rule | PMID
MNXR63990_i | 2 5'-deoxyadenosine + 2 L-methionine zwitterion + a [lipoyl-carrier protein] N6-lipoyl-L-lysine <=> 2 S-adenosyl-L-methionine + a [lipoyl-carrier protein] N6-octanoyl-L-lysine + 2 hydrogen sulfide | intracellular | 2.8.1.8 | MetaCyc_GHV3_3348_MONOMER | -
MNXR63989_i | an octanoyl-[acp] + lipoylprotein <=> a [lipoyl-carrier protein] N6-octanoyl-L-lysine + holo-[acyl-carrier protein] | intracellular | 2.3.1.181 | MetaCyc_GHV3_3347_MONOMER | -
MNXR64038_i | a cis-docos-3-enoyl-[acp] + a malonyl-[acp] <=> a cis-delta5-3-oxo-C24:1-[acp] + CO(2) + holo-[acyl-carrier protein] | intracellular | 2.3.1.41 | MetaCyc_GHV3_3400_MONOMER or MetaCyc_GHV3_3448_MONOMER | -
MNXR61508_i | CO(2) + a 3-oxoacyl-[acp] + holo-[acyl-carrier protein] <=> a malonyl-[acp] + acyl-[acyl-carrier protein] | intracellular | 2.3.1.41 | MetaCyc_GHV3_237_MONOMER or MetaCyc_GHV3_2875_MONOMER or MetaCyc_GHV3_2878_MONOMER or MetaCyc_GHV3_2879_MONOMER or MetaCyc_GHV3_3504_MONOMER or MetaCyc_GHV3_3510_MONOMER or MetaCyc_GHV3_3400_MONOMER or MetaCyc_GHV3_3448_MONOMER | -
MNXR62388_i | a 3-oxo-glutaryl-[acp] methyl ester + CoA + CO(2) <=> a malonyl-[acp] + malonyl-CoA methyl ester | intracellular | 2.3.1.180 | - | -
MNXR64081_i | a cis,cis-delta3,21-C40:2-[acp] + a malonyl-[acp] <=> a cis,cis-delta5,23-3-oxo-C42:2-[acp] + CO(2) + holo-[acyl-carrier protein] | intracellular | 2.3.1.179 | MetaCyc_GHV3_784_MONOMER or MetaCyc_GHV3_3401_MONOMER | -
MNXR64030_i | a cis,cis-delta3,15-C34:2-[acp] + a malonyl-[acp] <=> a cis,cis-delta5,17-3-oxo-C36:2-[acp] + CO(2) + holo-[acyl-carrier protein] | intracellular | 2.3.1.179 | MetaCyc_GHV3_784_MONOMER or MetaCyc_GHV3_3401_MONOMER | -
MNXR36778_i | a 3-oxo-cis-vaccenoyl-[acp] + CO(2) + holo-[acyl-carrier protein] <=> a palmitoleoyl-[acp] + a malonyl-[acp] | intracellular | 2.3.1.179 | MetaCyc_GHV3_784_MONOMER or MetaCyc_GHV3_3401_MONOMER | -
MNXR19386_i | CoA + CO(2) + an acetoacetyl-[acp] <=> acetyl-CoA(4-) + a malonyl-[acp] | intracellular | 2.3.1.180 | MetaCyc_GHV3_2965_MONOMER or MetaCyc_GHV3_3447_MONOMER | -
MNXR37931_i | a cis-Δ3-decenoyl-[acp] + a malonyl-[acp] <=> a 3-oxo-cis-Δ5-dodecenoyl-[acp] + CO(2) + holo-[acyl-carrier protein] | intracellular | - | MetaCyc_GHV3_2965_MONOMER or MetaCyc_GHV3_3447_MONOMER | -
MNXR64053_i | a 3-oxo-arachidoyl-[acp] + CoA + CO(2) <=> a stearoyl-[acp] + malonyl-CoA | intracellular | 2.3.1.- | - | -
MNXR63788_i | H(+) + a palmitoyl-[acp] + malonyl-CoA <=> a 3-oxo-stearoyl-[acp] + CoA + CO(2) | intracellular | 2.3.1.41 | MetaCyc_GHV3_237_MONOMER or MetaCyc_GHV3_2875_MONOMER or MetaCyc_GHV3_2878_MONOMER or MetaCyc_GHV3_2879_MONOMER or MetaCyc_GHV3_3504_MONOMER or MetaCyc_GHV3_3510_MONOMER or MetaCyc_GHV3_3400_MONOMER or MetaCyc_GHV3_3448_MONOMER | -
MNXR9564_i | H(+) + N(omega)-hydroxyarginine + CO(2) + succinate(2-) <=> 2-oxoglutarate + dioxygen + L-argininium(1+) | intracellular | 1.14.11.34 | - | -
MNXR61625_i | CoA + 2-oxoglutarate + NAD(+) <=> NADH(2-) + CO(2) + succinyl-CoA | intracellular | - | - | -
MNXR61980_i | CoA + O-succinyl-L-homoserinate(1-) <=> L-homoserine zwitterion + succinyl-CoA | intracellular | 2.3.1.46 | - | -
MNXR63213_i | CoA + 3-oxoadipyl-CoA(5-) <=> acetyl-CoA(4-) + succinyl-CoA | intracellular | 2.3.1.174 | MetaCyc_GHV3_4915_MONOMER | -
MNXR62033_i | (R)-methylmalonyl-CoA <=> succinyl-CoA | intracellular | 5.4.99.2 | MetaCyc_GHV3_3152_MONOMER or MetaCyc_GHV3_3153_MONOMER or MetaCyc_GHV3_3842_MONOMER | -
MNXR62144_i | succinate(2-) + 4-methyl-3-oxoadipyl-CoA <=> 4-methyl-3-oxoadipate + succinyl-CoA | intracellular | 2.8.3.6 | MetaCyc_GHV3_1688_MONOMER | -
MNXR61631_i | 3-oxoadipate + succinyl-CoA <=> 3-oxoadipyl-CoA(5-) + succinate(2-) | intracellular | 2.8.3.6 | MetaCyc_GHV3_1688_MONOMER | -
MNXR15065_i: R02508 | H(+) + succinate(2-) + cystathionine <=> L-cysteine zwitterion + O-succinyl-L-homoserinate(1-) | intracellular | 2.5.1.48 | Mjls_4377 | -
MNXR21031_i | (5-hydroxyindol-3-yl)acetaldehyde + L-cysteine zwitterion <=> 5-hydroxyindole thiazolidine carboxylate + H2O | intracellular | - | - | -
RXN-14048 | L-cystathionine dizwitterion <=> H(+) + 2-aminobut-2-enoate: C4H6NO2 + L-cysteine zwitterion | intracellular | - | MetaCyc_GHV3_1919_MONOMER or MetaCyc_GHV3_4412_MONOMER | -
RXN-14049 | L-homoserine zwitterion <=> H(+) + 2-aminobut-2-enoate: C4H6NO2 + H2O | intracellular | - | MetaCyc_GHV3_1919_MONOMER or MetaCyc_GHV3_4412_MONOMER | -
MNXR3074_i | D-threo-isocitrate(3-) <=> succinate(2-) + glyoxylate | intracellular | 4.1.3.1 | MetaCyc_GHV3_179_MONOMER or MetaCyc_GHV3_633_MONOMER | -
MNXR62931_i | H(+) + 2-iminoacetate + H2O <=> NH4(+) + glyoxylate | intracellular | 1.4.3.19 | - | -
MNXR8029_i: sarcosine:oxygen oxidoreductase (deaminating) | H2O + sarcosine + dioxygen <=> hydrogen peroxide + methylammonium + glyoxylate | intracellular | 1.4.3.19 | MetaCyc_GHV3_539_MONOMER | -
MNXR8030_i: N-ethylglycine:oxygen oxidoreductase (deaminating) | H2O + N-ethylglycine zwitterion + dioxygen <=> hydrogen peroxide + glyoxylate + ethylamine | intracellular | 1.4.3.19 | MetaCyc_GHV3_539_MONOMER | -
MNXR24226_i | H(+) + NH4(+) <=> NH4(+) | intracellular | - | - | -
MNXR33128_i: thiocyanate aminohydrolase | H(+) + 2 H2O + isothiocyanic acid <=> NH4(+) + H2O + carbonyl sulfide | intracellular | 3.5.5.8 | MetaCyc_GHV3_5690_MONOMER | -
MNXR37222_i | 4 H(+) + H2O + 4 porphobilinogen(1-) <=> 4 H(+) + 4 NH4(+) + hydroxymethylbilane | intracellular | 2.5.1.61 | MetaCyc_GHV3_674_MONOMER | -
MNXR32575_i | H2O + uroporphyrinogen III(8-) <=> hydroxymethylbilane | intracellular | 4.2.1.75 | MetaCyc_GHV3_256_MONOMER or MetaCyc_GHV3_675_MONOMER | -
MNXR21402_i | N-acetylmuramoyl-L-alanyl-D-isoglutaminyl-N-(β-D-asparatyl)-L-lysyl-D-alanine-diphosphoundecaprenyl-N-acetylglucosamine + NH4(+) <=> N-acetylmuramoyl-L-alanyl-D-isoglutaminyl-N-(β-D-asparaginyl)-L-lysyl-D-alanine-diphosphoundecaprenyl-N-acetylglucosamine + H2O | intracellular | - | - | -
MNXR62355_i | H(+) + a peptidoglycan dimer (tetrapeptide) + Undecaprenyl diphosphate <=> 2 N-acetylmuramoyl-L-alanyl-D-isoglutaminyl-N-(β-D-asparaginyl)-L-lysyl-D-alanine-diphosphoundecaprenyl-N-acetylglucosamine | intracellular | 2.4.1.129 | MetaCyc_GHV3_19_MONOMER or MetaCyc_GHV3_3294_MONOMER | -
MNXR21404_i | H(+) + N-acetylmuramoyl-L-alanyl-D-glutamyl-L-lysyl-D-alanine-diphosphoundecaprenyl-N-acetylglucosamine + NH4(+) <=> H(+) + N-acetylmuramoyl-L-alanyl-D-isoglutaminyl-L-lysyl-D-alanyl-diphosphoundecaprenyl-N-acetylglucosamine + H2O | intracellular | - | - | -
MNXR21403_i | H(+) + N-acetylmuramoyl-L-alanyl-D-isoglutaminyl-N-(β-D-asparatyl)-L-lysyl-D-alanine-diphosphoundecaprenyl-N-acetylglucosamine + ADP + phosphate <=> N-acetylmuramoyl-L-alanyl-D-isoglutaminyl-L-lysyl-D-alanyl-diphosphoundecaprenyl-N-acetylglucosamine + ATP + D-aspartate(1-) | intracellular | 6.3.1.12 | - | -
MNXR24109_i | H2O + [tRNAArg2]-adenosine34 <=> NH4(+) + [tRNAArg2]-inosine34 | intracellular | 3.5.4.- | MetaCyc_GHV3_5390_MONOMER | -
MNXR57584_i: pyridoxal 5'-phosphate synthase (glutamine hydrolyzing) | H(+) + pyridoxal 5'-phosphate + 4 H2O + phosphate <=> NH4(+) + D-glyceraldehyde 3-phosphate + D-ribose 5-phosphate | intracellular | 4.3.3.6 | MetaCyc_GHV3_2302_MONOMER | -
MNXR59040_i: pyridoxal 5'-phosphate synthase (glutamine hydrolyzing) | H(+) + pyridoxal 5'-phosphate + 3 H2O + L-glutamate + phosphate <=> L-glutamine zwitterion + D-glyceraldehyde 3-phosphate + D-ribose 5-phosphate | intracellular | 4.3.3.6 | MetaCyc_GHV3_2302_MONOMER | -
MNXR63001_i | L-glutamate + N-acetylglutaminylglutamine amide <=> L-glutamine zwitterion + N-acetylglutaminylglutamine | intracellular | - | MetaCyc_GHV3_2304_MONOMER or MetaCyc_GHV3_3276_MONOMER or MetaCyc_GHV3_5316_MONOMER | -
MNXR63000_i | H(+) + CoA + H2O + N-acetylglutaminylglutamine <=> acetyl-CoA(4-) + 2 L-glutamine zwitterion | intracellular | - | - | -
MNXR62627_i | CoA + 3-oxohexanoyl-CoA <=> acetyl-CoA(4-) + butanoyl-CoA | intracellular | 2.3.1.16 | MetaCyc_GHV3_234_MONOMER or MetaCyc_GHV3_2371_MONOMER or MetaCyc_GHV3_3783_MONOMER or MetaCyc_GHV3_4345_MONOMER | -
MNXR22325_i | CoA + 3,22-dioxochol-4-en-24-oyl-CoA <=> acetyl-CoA(4-) + 3-oxo-23,24-bisnorchol-4-en-22-oyl-CoA | intracellular | 2.3.1.16 | MetaCyc_GHV3_234_MONOMER or MetaCyc_GHV3_2371_MONOMER or MetaCyc_GHV3_3783_MONOMER or MetaCyc_GHV3_4345_MONOMER | -
MNXR62678_i | 3-oxo-23,24-bisnorchol-4-en-22-oyl-CoA + an oxidized electron acceptor <=> 3-oxo-23,24-bisnorchol-4,17(20)-dien-22-oyl-CoA + AH2 | intracellular | 1.3.99.- | MetaCyc_GHV3_5105_MONOMER | -
MNXR22339_i | 3-oxo-23,24-bisnorchol-4,17(20)-dien-22-oyl-CoA + H2O <=> 3-oxo-23,24-bisnorchol-4-en-17-ol-22-oyl-CoA | intracellular | 4.2.1.- | MetaCyc_GHV3_5103_MONOMER | -
MNXR62679_i | androstenedione + propanoyl-CoA <=> 3-oxo-23,24-bisnorchol-4-en-17-ol-22-oyl-CoA | intracellular | 2.3.1.- | - | -
MNXR58323_i | 2 H2O + linoleate + an oxidized electron acceptor <=> AH2 + oleate + dioxygen | intracellular | 1.14.19.-, 1.14.19.6 | MetaCyc_GHV3_393_MONOMER or MetaCyc_GHV3_1291_MONOMER or MetaCyc_GHV3_1399_MONOMER or MetaCyc_GHV3_2322_MONOMER or MetaCyc_GHV3_3605_MONOMER or MetaCyc_GHV3_4396_MONOMER or MetaCyc_GHV3_4937_MONOMER or MetaCyc_GHV3_5369_MONOMER | -
MNXR56597_i: (R)-2-hydroxy-acid:acceptor 2-oxidoreductase | pyruvate + AH2 <=> (R)-lactate + an oxidized electron acceptor | intracellular | 1.1.99.6 | MetaCyc_GHV3_878_MONOMER or MetaCyc_GHV3_1994_MONOMER or MetaCyc_GHV3_5778_MONOMER | -
MNXR56309_i: NADH:acceptor oxidoreductase | H(+) + NADH(2-) + an oxidized electron acceptor <=> AH2 + NAD(+) | intracellular | 1.6.99.3, 1.6.99.5 | MetaCyc_GHV3_2842_MONOMER or MetaCyc_GHV3_578_MONOMER or MetaCyc_GHV3_580_MONOMER or MetaCyc_GHV3_1543_MONOMER or MetaCyc_GHV3_1552_MONOMER or MetaCyc_GHV3_4529_MONOMER or MetaCyc_GHV3_4530_MONOMER or MetaCyc_GHV3_4531_MONOMER | -
MNXR63946_i | H(+) + H2O + (Z)-3-aminoacrylate + an oxidized electron acceptor <=> AH2 + (Z)-3-aminoperacrylic acid | intracellular | - | - | -
MNXR62673_i | 3-oxochol-4-en-24-oyl-CoA + an oxidized electron acceptor <=> 3-oxochol-4,22-dien-24-oyl-CoA + AH2 | intracellular | 1.3.99.- | - | -
MNXR62671_i | AH2 + 3-oxocholest-4,24-dien-26-oyl-CoA <=> 3-oxocholest-4-en-26-oyl-CoA + an oxidized electron acceptor | intracellular | 1.3.99.- | - | -
MNXR62670_i | 2 H(+) + 3-oxocholest-4-en-26-oate + CoA + ATP <=> diphosphate(3-) + AMP + 3-oxocholest-4-en-26-oyl-CoA | intracellular | 6.2.1.3 | - | -
MNXR62927_i | 2 trans,trans,cis-Geranylgeranyl diphosphate <=> 2 diphosphate(3-) + 15-cis-phytoene | intracellular | 2.5.1.32 | MetaCyc_GHV3_5507_MONOMER | -
MNXR59141_i: Deoxynucleoside triphosphate:DNA deoxynucleotidyltransferase | 2'-deoxyribonucleoside triphosphate + DNA <=> diphosphate(3-) + DNA | intracellular | 2.7.7.31, 2.7.7.49, 2.7.7.7 | MetaCyc_GHV3_2_MONOMER or MetaCyc_GHV3_1216_MONOMER or MetaCyc_GHV3_1802_MONOMER or MetaCyc_GHV3_3044_MONOMER or MetaCyc_GHV3_3126_MONOMER or MetaCyc_GHV3_3134_MONOMER or MetaCyc_GHV3_5225_MONOMER or MetaCyc_GHV3_5314_MONOMER or MetaCyc_GHV3_5323_MONOMER or MetaCyc_GHV3_5490_MONOMER | -
MNXR61738_i | DNA + an alkylated nucleobase <=> an alkylated DNA + H2O | intracellular | 3.2.2.21 | MetaCyc_GHV3_2988_MONOMER | -
MNXR61647_i | H2O + DNA <=> a 5'-phospho terminated DNA + a 3'-hydroxy terminated DNA | intracellular | 3.1.21.7 | MetaCyc_GHV3_2199_MONOMER | -
MNXR36846_i | DNA <=> DNA + a nucleoside monophosphate | intracellular | 3.1.11.2 | MetaCyc_GHV3_561_MONOMER | -
MNXR61637_i | H2O + single-stranded DNA <=> a single-stranded oligodeoxyribonucleotide + a nucleoside monophosphate | intracellular | 3.1.11.6 | MetaCyc_GHV3_4373_MONOMER or MetaCyc_GHV3_4374_MONOMER | -
MNXR62054_i | H2O + a dinucleotide (nucleic acid) <=> 2 H(+) + 2 a nucleoside monophosphate | intracellular | 3.6.1.9 | MetaCyc_GHV3_2738_MONOMER | -
MNXR61655_i | H2O + a RNA-DNA hybrid <=> DNA + a nucleoside monophosphate | intracellular | 3.1.26.4 | MetaCyc_GHV3_3375_MONOMER or MetaCyc_GHV3_4768_MONOMER or MetaCyc_GHV3_1963_MONOMER | -
MNXR38001_i | a tRNA precursor with a 5' extension and a short 3' extension <=> a tRNA precursor with a 5' extension + a nucleoside monophosphate | intracellular | 3.1.13.5 | - | -
MNXR37944_i | a tRNA precursor with a 5' extension and a long 3' trailer <=> a tRNA precursor with a 5' extension + a nucleoside monophosphate | intracellular | 3.1.13.1 | - | -
MNXR37999_i | ribonucleoside diphosphate + a tRNA precursor with a 5' extension <=> a tRNA precursor with a 5' extension and a short 3' extension + phosphate | intracellular | 2.7.7.56 | MetaCyc_GHV3_3861_MONOMER | -
MNXR24313_i | a polycistronic tRNA precursor <=> a tRNA precursor with a 5' extension and a short 3' extension + a polycistronic tRNA precursor | intracellular | 3.1.26.12 | MetaCyc_GHV3_1246_MONOMER or MetaCyc_GHV3_3581_MONOMER | -
MNXR37998_i | a tRNA precursor with a 5' extension and a long 3' trailer <=> a tRNA precursor with a 5' extension and a short 3' extension + a nucleoside monophosphate | intracellular | 3.1.13.1 | MetaCyc_GHV3_1246_MONOMER or MetaCyc_GHV3_3581_MONOMER | -
MNXR19665_i | a tRNA precursor with a 5' extension and a short 3' extension <=> a single-stranded RNA + a tRNA precursor with a short 3' extension | intracellular | 3.1.26.5 | MetaCyc_GHV3_1246_MONOMER or MetaCyc_GHV3_3581_MONOMER or MetaCyc_GHV3_5841_MONOMER | -
MNXR19663_i | RNase III mRNA processing substrate <=> RNase III processing product mRNA + 2 a single-stranded RNA | intracellular | 3.1.26.3 | MetaCyc_GHV3_1246_MONOMER or MetaCyc_GHV3_3581_MONOMER or MetaCyc_GHV3_1940_MONOMER | -
MNXR19661_i | RNase E degradation substrate mRNA <=> a single-stranded RNA | intracellular | 3.1.26.12 | MetaCyc_GHV3_1246_MONOMER or MetaCyc_GHV3_3581_MONOMER | -
MNXR24321_i | RNase E mRNA processing substrate <=> RNase E processing product mRNA + a single-stranded RNA | intracellular | 3.1.26.12 | MetaCyc_GHV3_1246_MONOMER or MetaCyc_GHV3_3581_MONOMER | -
MNXR24322_i | 5S rRNA + 2 a single-stranded RNA <=> 9S rRNA | intracellular | 3.1.26.12 | MetaCyc_GHV3_1246_MONOMER or MetaCyc_GHV3_3581_MONOMER | -
MNXR24323_i | RNase G degradation substrate mRNA <=> 2 a single-stranded RNA | intracellular | 3.1.26.12 | MetaCyc_GHV3_1246_MONOMER or MetaCyc_GHV3_3581_MONOMER | -
MNXR24308_i | a tRNA precursor with a 5' extension <=> a single-stranded RNA + an uncharged tRNA | intracellular | 3.1.26.5 | MetaCyc_GHV3_1246_MONOMER or MetaCyc_GHV3_3581_MONOMER or MetaCyc_GHV3_5841_MONOMER | -
MNXR38002_i | a tRNA precursor with a short 3' extension <=> an uncharged tRNA + a nucleoside monophosphate | intracellular | 3.1.13.5 | - | -
MNXR38000_i | ribonucleoside diphosphate + an uncharged tRNA <=> a tRNA precursor with a short 3' extension + phosphate | intracellular | 2.7.7.56 | MetaCyc_GHV3_3861_MONOMER | -
MNXR61639_i | H2O + oligonucleotide <=> a nucleoside monophosphate | intracellular | 3.1.13.3 | MetaCyc_GHV3_3673_MONOMER | -
MNXR36848_i | a nucleoside monophosphate <=> RNase II degradation substrate mRNA | intracellular | 3.1.13.1 | MetaCyc_GHV3_1246_MONOMER or MetaCyc_GHV3_3581_MONOMER | -
MNXR36946_i | H2O + ribonucleoside triphosphate <=> H(+) + diphosphate(3-) + a nucleoside monophosphate | intracellular | 3.6.1.19 | MetaCyc_GHV3_4659_MONOMER | -
MNXR20784_i | H(+) + canavaninosuccinate + diphosphate(3-) + AMP <=> O-ureidohomoserine + ATP + L-aspartate(1-) | intracellular | 6.3.4.5 | MetaCyc_GHV3_2998_MONOMER | -
MNXR63945_i | H(+) + diphosphate(3-) + GTP <=> H(+) + guanosine 3'-diphosphate 5'-triphosphate + H2O | intracellular | 3.1.7.2 | MetaCyc_GHV3_2334_MONOMER | -
MNXR63935_i | Dimethylallyl diphosphate + polynucleotide <=> diphosphate(3-) + a tRNA containing N6-dimethylallyladenosine | intracellular | 2.5.1.75 | MetaCyc_GHV3_2160_MONOMER | -
MNXR61937_i | diphosphate(3-) + AMP + deoxyribonucleotide <=> deoxyribonucleotide + ATP + (deoxynucleotides)(m) | intracellular | 6.5.1.1 | MetaCyc_GHV3_1789_MONOMER or MetaCyc_GHV3_4770_MONOMER or MetaCyc_GHV3_5332_MONOMER or MetaCyc_GHV3_5340_MONOMER or MetaCyc_GHV3_5368_MONOMER | -
MNXR61938_i | DNA + NAD(+) + (deoxynucleotides)(m) <=> AMP + beta-nicotinamide D-ribonucleotide + (deoxynucleotides)(m) | intracellular | 6.5.1.2 | MetaCyc_GHV3_1870_MONOMER | -
MNXR4373_i: diphosphate phosphohydrolase | H(+) + 2 phosphate <=> diphosphate(3-) + H2O | intracellular | 3.6.1.1 | MetaCyc_GHV3_5209_MONOMER | -
MNXR21397_i | H(+) + diphosphate(3-) + N-acetylmuramoyl-L-alanyl-D-isoglutaminyl-N-(β-D-asparaginyl)-L-lysyl-D-alanyl-D-alanine-diphosphoundecaprenyl-N-acetylglucosamine + AMP <=> N-acetylmuramoyl-L-alanyl-D-isoglutaminyl-N-(β-D-asparatyl)-L-lysyl-D-alanyl-D-alanine-diphosphoundecaprenyl-N-acetylglucosamine + NH4(+) + ATP | intracellular | 6.3.1.- | MetaCyc_GHV3_533_MONOMER | -
MNXR1423_i: D-alanine:oxygen oxidoreductase (deaminating) | NH4(+) + hydrogen peroxide + pyruvate <=> D-alanine zwitterion + H2O + dioxygen | intracellular | 1.4.3.19, 1.4.3.3 | MetaCyc_GHV3_539_MONOMER | -
MNXR21182_i | 4 H2O + 2 a peptidoglycan dimer (mycobacteria) <=> H(+) + a peptidoglycan with D,D cross-links (mycobacteria) + 4 D-alanine zwitterion + ω, mono-trans,octa-cis-decaprenyl diphosphate | intracellular | - | - | -
MNXR21372_i | H(+) + ω, mono-trans,octa-cis-decaprenyl diphosphate + a peptidoglycan dimer (mycobacteria) <=> 2 N-acetylglucosamine--N-acetylmuramyl-(pentapeptide) pyrophosphoryl-decaprenol | intracellular | 2.4.1.- | - | -
MNXR62270_i | H(+) + N-acetylglucosamine--N-acetylmuramyl-(pentapeptide) pyrophosphoryl-decaprenol + UDP <=> N-acetylmuramoyl-pentapeptide-diphospho-decaprenol + UDP-N-acetyl-alpha-D-glucosamine(2-) | intracellular | 2.4.1.227 | MetaCyc_GHV3_3288_MONOMER | -
MNXR62269_i | UDP-N-acetylmuramoyl-L-alanyl-D-glutamyl-6-carboxy-L-lysyl-D-alanyl-D-alanine + trans,octacis-decaprenyl phosphate <=> N-acetylmuramoyl-pentapeptide-diphospho-decaprenol + UMP(2-) | intracellular | 2.7.8.- | MetaCyc_GHV3_3291_MONOMER | -
MNXR61617_i | UMP(2-) + α-D-galactosyl-diphosphoundecaprenol <=> ditrans,octacis-undecaprenyl phosphate + UDP-alpha-D-galactose | intracellular | 2.7.8.6 | MetaCyc_GHV3_1337_MONOMER or MetaCyc_GHV3_1343_MONOMER or MetaCyc_GHV3_3616_MONOMER | -
MNXR37391_i | ditrans,octacis-undecaprenyl phosphate + UDP-N-acetylmuramoyl-L-alanyl-γ-D-glutamyl-L-lysyl-D-alanine <=> N-acetylmuramoyl-L-alanyl-γ-D-glutamyl-L-lysyl- D-alanyl-diphosphoundecaprenol + UMP(2-) | intracellular | 2.7.8.13 | MetaCyc_GHV3_3291_MONOMER | -
MNXR62354_i | H(+) + N-acetylmuramoyl-L-alanyl-D-glutamyl-L-lysyl-D-alanine-diphosphoundecaprenyl-N-acetylglucosamine + UDP <=> N-acetylmuramoyl-L-alanyl-γ-D-glutamyl-L-lysyl- D-alanyl-diphosphoundecaprenol + UDP-N-acetyl-alpha-D-glucosamine(2-) | intracellular | 2.4.1.227 | MetaCyc_GHV3_3288_MONOMER | -
MNXR61387_i: UDP-N-acetyl-alpha-D-glucosamine:trans,octacis-decaprenyl-phosphate N-acetylglucosaminephosphotransferase | trans,octacis-decaprenyl phosphate + UDP-N-acetyl-alpha-D-glucosamine(2-) <=> N-acetyl-alpha-D-glucosaminyl-1-diphospho-trans,octacis-decaprenol + UMP(2-) | intracellular | 2.7.8.35 | - | -
MNXR62283_i | H(+) + α-L-rhamnopyranosyl-(1→3)-N-acetyl-α-D-glucosaminyl-diphospho-trans,octacis-decaprenol + dTDP <=> N-acetyl-alpha-D-glucosaminyl-1-diphospho-trans,octacis-decaprenol + dTDP-6-deoxy-beta-L-mannose | intracellular | 2.4.1.- | - | -
MNXR36198_i | UDP-N-acetylmuramoyl-L-alanyl-gamma-D-glutamyl-L-lysyl-D-alanyl-D-alanine(3-) + ditrans,octacis-undecaprenyl phosphate <=> undecaprenyldiphosphonato-N-acetylmuramoyl-L-alanyl-D-gamma-glutamyl-L-lysyl-D-alanyl-D-alanine + UMP(2-) | intracellular | 2.7.8.13 | MetaCyc_GHV3_3291_MONOMER | -
MNXR21181_i | 4 H2O + 2 a peptidoglycan dimer (mycobacteria) <=> H(+) + a peptidoglycan with L,D cross-links (mycobacteria) + 4 D-alanine zwitterion + ω, mono-trans,octa-cis-decaprenyl diphosphate | intracellular | - | - | -
MNXR62356_i | H(+) + a peptidoglycan tetramer with L,D cross-links (L-lys-D-Asn-L-Lys) + 4 D-alanine zwitterion + Undecaprenyl diphosphate <=> 2 a peptidoglycan dimer (tetrapeptide) + 3 H2O | intracellular | 3.4.16.- | - | -
MNXR35070_i | D-alanine zwitterion + UDP-N-acetylmuramoyl-L-alanyl-γ-D-glutamyl-L-lysyl-D-alanine <=> UDP-N-acetylmuramoyl-L-alanyl-gamma-D-glutamyl-L-lysyl-D-alanyl-D-alanine(3-) + H2O | intracellular | 3.4.17.14 | - | -
MNXR26369_i | H(+) + UDP-N-acetylmuramoyl-L-alanyl-gamma-D-glutamyl-L-lysyl-D-alanyl-D-alanine(3-) + ADP + phosphate <=> ATP + D-alanyl-D-alanine + UDP-N-acetylmuramoyl-L-alanyl-D-gamma-glutamyl-L-lysine(3-) | intracellular | 6.3.2.10 | MetaCyc_GHV3_3292_MONOMER | -
MNXR62278_i | H(+) + a peptidoglycan with D,D cross-link (S. aureus) + 4 D-alanine zwitterion + Undecaprenyl diphosphate <=> 2 a peptidoglycan dimer (S. aureus) + 3 H2O | intracellular | 3.4.16.4 | MetaCyc_GHV3_1249_MONOMER or MetaCyc_GHV3_1953_MONOMER or MetaCyc_GHV3_4360_MONOMER or MetaCyc_GHV3_5791_MONOMER | -
MNXR62347_i | H(+) + a peptidoglycan dimer (S. aureus) + Undecaprenyl diphosphate <=> 2 undecaprenyldiphospho-N-acetyl-(N-acetylglucosaminyl)muramoyl-L-alanyl-D-isoglutaminyl-(glycyl)5-L-lysyl-D-alanyl-D-alanine | intracellular | 2.4.1.129 | MetaCyc_GHV3_19_MONOMER or MetaCyc_GHV3_3294_MONOMER | -
MNXR19851_i | D-alanine zwitterion + a N-acetylglucosamine--N-acetylmuramyl-(tetrapeptide) pyrophosphoryl-undecaprenol <=> a lipid II + H2O | intracellular | 3.4.16.4 | MetaCyc_GHV3_1249_MONOMER or MetaCyc_GHV3_1953_MONOMER or MetaCyc_GHV3_4360_MONOMER or MetaCyc_GHV3_5791_MONOMER | -
MNXR62358_i | H(+) + a peptidoglycan with D,D cross-link (E. faecium) + 4 D-alanine zwitterion + Undecaprenyl diphosphate <=> 2 a peptidoglycan dimer (E. faeciums) + 3 H2O | intracellular | 3.4.16.4 | MetaCyc_GHV3_1249_MONOMER or MetaCyc_GHV3_1953_MONOMER or MetaCyc_GHV3_4360_MONOMER or MetaCyc_GHV3_5791_MONOMER | -
MNXR62357_i | H(+) + a peptidoglycan dimer (E. faeciums) + Undecaprenyl diphosphate <=> 2 N-acetylmuramoyl-L-alanyl-D-isoglutaminyl-N-(β-D-asparaginyl)-L-lysyl-D-alanyl-D-alanine-diphosphoundecaprenyl-N-acetylglucosamine | intracellular | 2.4.1.129 | MetaCyc_GHV3_19_MONOMER or MetaCyc_GHV3_3294_MONOMER | -
MNXR62348_i | a peptidoglycan dimer (meso-diaminopimelate containing) + 2 H2O <=> a peptidoglycan with D,D cross-links (meso-diaminopimelate containing) + 2 D-alanine zwitterion + Undecaprenyl diphosphate | intracellular | 3.4.16.4 | MetaCyc_GHV3_1249_MONOMER or MetaCyc_GHV3_1953_MONOMER or MetaCyc_GHV3_4360_MONOMER or MetaCyc_GHV3_5791_MONOMER | -
MNXR61525_i | undecaprenyldiphosphonato-N-acetyl-(N-acetylglucosaminyl)muramoyl-L-alanyl-gamma-D-glutamyl-L-lysyl-D-alanyl-D-alanine + peptidoglycan <=> peptidoglycan + Undecaprenyl diphosphate | intracellular | 2.4.1.129 | MetaCyc_GHV3_19_MONOMER or MetaCyc_GHV3_3294_MONOMER | -
MNXR63920_i | H(+) + a peptidoglycan dimer (meso-diaminopimelate containing) + Undecaprenyl diphosphate <=> 2 N-acetylmuramoyl-L-alanyl-D-glutamyl-meso-2,6-diaminopimelyl-D-alanyl-D-alanine-diphosphoundecaprenyl-N-acetylglucosamine | intracellular | 2.4.1.129 | MetaCyc_GHV3_19_MONOMER or MetaCyc_GHV3_3294_MONOMER | -
MNXR22261_i | H(+) + 2-iminoacetate + hydrogen peroxide <=> glycine + dioxygen | intracellular | 1.4.3.19 | MetaCyc_GHV3_539_MONOMER | -
MNXR24757_i | H2O + an oxidized electron-transfer flavoprotein + sarcosine <=> a reduced electron-transfer flavoprotein + glycine + formaldehyde | intracellular | 1.5.8.3 | - | -
MNXR63858_i | an oxidized electron-transfer flavoprotein + isovaleryl-CoA <=> a reduced electron-transfer flavoprotein + 3-methylcrotonyl-CoA | intracellular | 1.3.8.4 | MetaCyc_GHV3_4182_MONOMER or MetaCyc_GHV3_4263_MONOMER | -
MNXR36760_i | an oxidized electron-transfer flavoprotein + 2-methylbutanoyl-CoA <=> a reduced electron-transfer flavoprotein + 2-methylbut-2-enoyl-CoA | intracellular | 1.3.8.5 | - | -
MNXR63112_i | an oxidized electron-transfer flavoprotein + decanoyl-CoA <=> a reduced electron-transfer flavoprotein + trans-dec-2-enoyl-CoA | intracellular | 1.3.8.7 | - | -
MNXR61857_i | an oxidized electron-transfer flavoprotein + a 2,3,4-saturated fatty acyl CoA <=> a reduced electron-transfer flavoprotein + a trans-2-enoyl-CoA | intracellular | 1.3.8.- | MetaCyc_GHV3_312_MONOMER or MetaCyc_GHV3_899_MONOMER or MetaCyc_GHV3_900_MONOMER or MetaCyc_GHV3_1571_MONOMER or MetaCyc_GHV3_2649_MONOMER or MetaCyc_GHV3_3526_MONOMER or MetaCyc_GHV3_3982_MONOMER or MetaCyc_GHV3_4235_MONOMER or MetaCyc_GHV3_5138_MONOMER or MetaCyc_GHV3_5643_MONOMER | -
MNXR62459_i | an oxidized electron-transfer flavoprotein + a medium-chain 2,3,4-saturated fatty acyl CoA <=> a reduced electron-transfer flavoprotein + a medium-chain trans-2,3-dehydroacyl-CoA | intracellular | 1.3.8.7 | MetaCyc_GHV3_312_MONOMER or MetaCyc_GHV3_899_MONOMER or MetaCyc_GHV3_900_MONOMER or MetaCyc_GHV3_1571_MONOMER or MetaCyc_GHV3_2649_MONOMER or MetaCyc_GHV3_3526_MONOMER or MetaCyc_GHV3_3982_MONOMER or MetaCyc_GHV3_4235_MONOMER or MetaCyc_GHV3_5138_MONOMER or MetaCyc_GHV3_5643_MONOMER | -
MNXR20180_i | crotonoyl-CoA(4-) + a reduced electron-transfer flavoprotein <=> an oxidized electron-transfer flavoprotein + butanoyl-CoA | intracellular | 1.3.8.1 | MetaCyc_GHV3_174_MONOMER | -
MNXR22911_i | H2O + a trans-2-enoyl-CoA <=> a (3R)-3-hydroxyacyl-CoA | intracellular | 4.2.1.119 | MetaCyc_GHV3_170_MONOMER or MetaCyc_GHV3_337_MONOMER or MetaCyc_GHV3_1754_MONOMER or MetaCyc_GHV3_1755_MONOMER or MetaCyc_GHV3_1758_MONOMER or MetaCyc_GHV3_1888_MONOMER or MetaCyc_GHV3_2708_MONOMER or MetaCyc_GHV3_2804_MONOMER or MetaCyc_GHV3_3240_MONOMER or MetaCyc_GHV3_3570_MONOMER or MetaCyc_GHV3_3805_MONOMER or MetaCyc_GHV3_4109_MONOMER or MetaCyc_GHV3_4185_MONOMER or MetaCyc_GHV3_4192_MONOMER or MetaCyc_GHV3_4344_MONOMER or MetaCyc_GHV3_4819_MONOMER | -
MNXR22956_i | a cis-2-enoyl-CoA + H2O <=> a (3R)-3-hydroxyacyl-CoA | intracellular | 4.2.1.17 | MetaCyc_GHV3_170_MONOMER or MetaCyc_GHV3_337_MONOMER or MetaCyc_GHV3_1754_MONOMER or MetaCyc_GHV3_1755_MONOMER or MetaCyc_GHV3_1758_MONOMER or MetaCyc_GHV3_1888_MONOMER or MetaCyc_GHV3_2708_MONOMER or MetaCyc_GHV3_2804_MONOMER or MetaCyc_GHV3_3240_MONOMER or MetaCyc_GHV3_3570_MONOMER or MetaCyc_GHV3_3805_MONOMER or MetaCyc_GHV3_4109_MONOMER or MetaCyc_GHV3_4185_MONOMER or MetaCyc_GHV3_4192_MONOMER or MetaCyc_GHV3_4344_MONOMER or MetaCyc_GHV3_4819_MONOMER or MetaCyc_GHV3_300_MONOMER or MetaCyc_GHV3_610_MONOMER or MetaCyc_GHV3_923_MONOMER or MetaCyc_GHV3_1012_MONOMER or MetaCyc_GHV3_1014_MONOMER or MetaCyc_GHV3_1287_MONOMER or MetaCyc_GHV3_1507_MONOMER or MetaCyc_GHV3_1540_MONOMER or MetaCyc_GHV3_1756_MONOMER or MetaCyc_GHV3_1761_MONOMER or MetaCyc_GHV3_1763_MONOMER or MetaCyc_GHV3_1848_MONOMER or MetaCyc_GHV3_2082_MONOMER or MetaCyc_GHV3_2496_MONOMER or MetaCyc_GHV3_3365_MONOMER or MetaCyc_GHV3_3656_MONOMER or MetaCyc_GHV3_3701_MONOMER or MetaCyc_GHV3_3795_MONOMER or MetaCyc_GHV3_3834_MONOMER or MetaCyc_GHV3_4079_MONOMER or MetaCyc_GHV3_4120_MONOMER or MetaCyc_GHV3_4124_MONOMER or MetaCyc_GHV3_4128_MONOMER or MetaCyc_GHV3_4334_MONOMER or MetaCyc_GHV3_4421_MONOMER or MetaCyc_GHV3_4422_MONOMER or MetaCyc_GHV3_4727_MONOMER or MetaCyc_GHV3_4851_MONOMER or MetaCyc_GHV3_5034_MONOMER or MetaCyc_GHV3_5054_MONOMER or MetaCyc_GHV3_5112_MONOMER or MetaCyc_GHV3_5418_MONOMER | -
MNXR20332_i | a cis-3-enoyl-CoA <=> a trans-2-enoyl-CoA | intracellular | 5.3.3.8 | MetaCyc_GHV3_4914_MONOMER | -
MNXR4427_i: methanol:hydrogen-peroxide oxidoreductase | 2 H2O + formaldehyde <=> methanol + hydrogen peroxide | intracellular | 1.11.1.21, 1.11.1.6, 1.11.1.7 | Mjls_5439 or Mjls_2713 | -
MNXR18591_i: R09093 | (6R)-5,10-methylenetetrahydrofolate + H2O <=> formaldehyde + (6S)-5,6,7,8-tetrahydrofolate | intracellular | - | - | -
MNXR20390_i | a [glycine-cleavage complex H protein] N6-aminomethyldihydrolipoyl-L-lysine + (6S)-5,6,7,8-tetrahydrofolate <=> a [glycine-cleavage complex H protein] N6-dihydrolipoyl-L-lysine + NH4(+) + (6R)-5,10-methylenetetrahydrofolate | intracellular | 2.1.2.10 | MetaCyc_GHV3_3341_MONOMER | -